One subsystem of AGORA2 Bacteroides vulgatus ERR2230086, a genome-scale metabolic model of Bacteroides vulgatus ERR2230086, version 2.01: 8 reactions and 4 genes.

reaction | equation | compartment | EC | gene rule | PMID
N-acetylglutamate synthase | Acetyl-CoA + L-glutamate => N-acetyl-L-glutamate(2-) + CoA + H+ | cytosol | 2.3.1.1 | - | -
Acetylornithine deacetylase, reversible | N(2)-acetyl-L-ornithine + H2O <=> Acetate + Ornithine | cytosol | 3.5.1.14, 3.5.1.16 | ERR2230086.contigs.RAST.CDS.1872 | -
ornithine carbamoyltransferase | Carbamoyl phosphate + Ornithine <=> L-citrulline + H+ + phosphate | cytosol | 2.1.3.3 | ERR2230086.contigs.RAST.CDS.3587 | -
Ornithine Decarboxylase | H+ + Ornithine => CO2 + Putrescine | cytosol | 4.1.1.17 | - | -
Spermidine Synthase | S-Adenosylmethioninamine + Putrescine => 5-Methylthioadenosine + H+ + Spermidine | cytosol | 2.5.1.16 | - | -
N-acetyl-g-glutamyl-phosphate reductase | 2-acetamido-5-oxopentanoate + NADP+ + phosphate <=> N-acetyl-L-gamma-glutamyl phosphate(3-) + H+ + NADPH | cytosol | 1.2.1.38 | ERR2230086.contigs.RAST.CDS.3546 | -
Arginase | L-arginine + H2O => Ornithine + Urea | cytosol | 3.5.3.1 | ERR2230086.contigs.RAST.CDS.347 | -
L-Glutamate 5-Semialdehyde Dehydratase (Spontaneous) | L-Glutamate 5-semialdehyde => 1-Pyrroline-5-carboxylate + H2O + H+ | cytosol | - | - | -

Subsystem: Urea cycle